Pyrimidine metabolism in Saccharomyces cerevisiae
Subsystem of Lahtvee2016 - Automatically generated model for S. cerevisiae - osmo600_2 (BioModels MODEL1511100016), a genome-scale metabolic model of Saccharomyces cerevisiae. It holds 23 reactions.

1. Cytidine deaminase, EC 3.5.4.5
   cytidine + H2O => uridine + NH3  (cytosol)

2. Cytidine deaminase, EC 3.5.4.5
   deoxycytidine + H2O => deoxyuridine + NH3  (cytosol)

3. Purine nucleoside phosphorylase, EC 2.4.2.1
   deoxyuridine + phosphate <=> uracil + 2-deoxyribose 1-phosphate  (cytosol)

4. Purine nucleoside phosphorylase, EC 2.4.2.1
   thymidine + phosphate <=> 2-deoxyribose 1-phosphate + thymine  (cytosol)

5. Uracil phosphoribosyltransferase, EC 2.4.2.9
   uracil + 5-phospho-alpha-D-ribose 1-diphosphate => UMP + diphosphate  (cytosol)

6. Uridylate kinase, EC 2.7.4.-
   ATP + UMP <=> ADP + UDP  (cytosol)

7. Thymidine (deoxyuridine) kinase, EC 2.7.1.21
   ATP + deoxyuridine => ADP + dUMP  (cytosol)

8. Thymidylate synthase, EC 2.1.1.45
   5,10-methylenetetrahydrofolate + dUMP => dTMP + dihydrofolate  (cytosol)

9. Thymidylate kinase, EC 2.7.4.9
   dTMP + ATP <=> ADP + dTDP  (cytosol)

10. Deoxyuridine 5'-triphosphate nucleotidohydrolase, EC 3.6.1.23
   dUTP + H2O => dUMP + diphosphate  (cytosol)

11. Cytosine deaminase, EC 3.5.4.1
   cytosine + H2O => uracil + NH3  (cytosol)

12. Thioredoxin reductase 1, EC 1.8.1.9
   NADPH + oxidized thioredoxin => NADP(+) + reduced thioredoxin  (cytosol)

13. Thymidine (deoxyuridine) kinase, EC 2.7.1.21
   thymidine + ATP => dTMP + ADP  (cytosol)

14. Cytidylate kinase, EC 2.7.4.14
   ATP + dCMP <=> ADP + dCDP  (cytosol)

15. Cytidylate kinase, EC 2.7.4.14
   ATP + CMP <=> ADP + CDP  (cytosol)

16. CTP synthase 1, EC 6.3.4.2
   ATP + L-glutamine + UTP + H2O => ADP + L-glutamate + CTP + phosphate  (cytosol)

17. Aspartate carbamoyltransferase, EC 2.1.3.2
   L-aspartate + carbamoyl phosphate => N-carbamoyl-L-aspartate + phosphate  (cytosol)

18. Dihydroorotase, EC 3.5.2.3
   N-carbamoyl-L-aspartate <=> (S)-dihydroorotate + H2O  (cytosol)

19. Dihydroorotate dehydrogenase, EC 1.3.3.1
   (S)-dihydroorotate + O2 <=> orotate + hydrogen peroxide  (cytosol)

20. Orotate phosphoribosyltransferase 2, EC 2.4.2.10
   5-phospho-alpha-D-ribose 1-diphosphate + orotate <=> orotidine 5'-phosphate + diphosphate  (cytosol)

21. Orotidine 5'-phosphate decarboxylase, EC 4.1.1.23
   orotidine 5'-phosphate => UMP + CO2  (cytosol)

22. Dihydroorotate dehydrogenase, EC 1.3.3.1
   ubiquinone-9 [mitochondria] + (S)-dihydroorotate [cytosol] <=> orotate [cytosol] + ubiquinol-9 [mitochondria]

23. CTP synthase 1, EC 6.3.4.2
   ATP + UTP + NH3 => ADP + CTP + phosphate  (cytosol)